Exchange and demand reactions in Thermobispora bispora DSM 43833
Subsystem of KBase model GCF_000092645.1, a genome-scale metabolic model of Thermobispora bispora DSM 43833. It holds 80 reactions.

Boundary reactions, extracellular space, leaves the system: CO2; Gly-Gln; L-Proline; Vitamin B12r; ethanesulfonate; Gly-Tyr; Gly-Phe; Amylotriose; ala-L-asp-L; Thyminose; Gly-Cys; Thiamin; ala-L-glu-L; Isethionate; Gly-Leu; methanesulfonate; D-Methionine; L-Isoleucine; Cytosine; Hg2+; gly-glu-L; met-L-ala-L; L-Valine; Maltose; gly-asn-L; HYXN; L-methionine R-oxide; MOPS; Sulfoacetate; Ala-His; Uracil; hexanesulfonate; butanesulfonate; Xylose; Gly-Met; Taurine; L-Leucine; Cys-Gly; Spermidine; Maltohexaose; ala-L-Thr-L; L-Glutamine; D-Ribose; L-Cysteate; Cd2+; Ala-Gln; Cbl; L-alanylglycine; Ala-Leu; gly-pro-L; L-Methionine S-oxide; BIOT; gly-asp-L; PPi; Putrescine; Pb; L-Arabinose; Citrate; L-Methionine; Vitamin B12; Allantoin.

Boundary reactions, extracellular space, both ways: Co2+; Zn2+; Mg; Cl-; Mn2+; fe3; D-Glucose; NH3; Na+; Phosphate; Ca2+; K+; O2; H+; H2O; Cu2+; Sulfate.

Boundary reactions, cytosol, leaves the system: glycogen(n-1); Biomass.